# Biosynthesis of secondary metabolites - Aestuariibaculum sp. YM273 (part 2 of 2)
KEGG pathway aest01110
Organism: Aestuariibaculum sp. YM273 (Prokaryotes > Bacteria > Bacteroidota > Aestuariibaculum)
Derived from the reference map by orthology, which does not show that the pathway is active here.

Further reactions:
- 2-Methoxy-6-all-trans-polyprenyl-1,4-benzoquinol <=> 5-Methoxy-2-methyl-3-(all-trans-polyprenyl)benzene-1,4-diol. S-Adenosyl-L-methionine + 2-Methoxy-6-all-trans-polyprenyl-1,4-benzoquinol <=> S-Adenosyl-L-homocysteine + 5-Methoxy-2-methyl-3-(all-trans-polyprenyl)benzene-1,4-diol (R09737, EC 2.1.1.201). Catalysed by demethylmenaquinone methyltransferase / 2-methoxy-6-polyprenyl-1,4-benzoquinol methylase: ubiE.
- 3,4-Dihydroxy-L-phenylalanine <=> 4,5-seco-Dopa. 3,4-Dihydroxy-L-phenylalanine + Oxygen <=> 4,5-seco-Dopa (R08836, EC 1.13.11.-). Catalysed by 4,5-DOPA dioxygenase extradiol: ygiD (RBH94_11845).
- D-Fructose 6-phosphate <=> D-Mannose 6-phosphate. D-Mannose 6-phosphate <=> D-Fructose 6-phosphate (R00772, EC 5.3.1.8). Catalysed by mannose-6-phosphate isomerase: RBH94_01705.
- D-Mannose 6-phosphate <=> D-Mannose 1-phosphate (R01818, EC 5.4.2.8). Catalysed by phosphomannomutase: glmM (RBH94_02095), glmM (RBH94_13075).
- D-Mannose 1-phosphate <=> GDP-mannose. GTP + D-Mannose 1-phosphate <=> Diphosphate + GDP-mannose (R00885, EC 2.7.7.13). Catalysed by mannose-1-phosphate guanylyltransferase: RBH94_02980.
- D-Glyceraldehyde 3-phosphate + Pyruvate <=> 1-Deoxy-D-xylulose 5-phosphate. Pyruvate + D-Glyceraldehyde 3-phosphate <=> 1-Deoxy-D-xylulose 5-phosphate + CO2 (R05636, EC 2.2.1.7). Catalysed by 1-deoxy-D-xylulose-5-phosphate synthase: dxs (RBH94_06975).
- Anthraniloyl-CoA <=> 2-Methylquinolin-4-ol. Anthraniloyl-CoA + 2 Malonyl-CoA <=> 2-Methylquinolin-4-ol + 3 CO2 + 3 CoA (R12049, EC 2.3.1.-). Catalysed by acyl carrier protein: RBH94_06385.
- Indoleglycerol phosphate <=> Indole. Indoleglycerol phosphate <=> Indole + D-Glyceraldehyde 3-phosphate (R02340, EC 4.2.1.20). Catalysed by tryptophan synthase alpha chain: trpA; tryptophan synthase beta chain: trpB.
- L-Methionine <=> S-Adenosyl-L-methionine. Orthophosphate + Diphosphate + S-Adenosyl-L-methionine <=> ATP + L-Methionine + H2O (R00177, EC 2.5.1.6). Catalysed by S-adenosylmethionine synthetase: metK (RBH94_07820).
- L-Serine <=> O-Acetyl-L-serine. L-Serine + Acetyl-CoA <=> O-Acetyl-L-serine + CoA (R00586, EC 2.3.1.30). Catalysed by serine O-acetyltransferase: epsC (RBH94_08020).
- alpha-Carotene <=> Zeinoxanthin. alpha-Carotene + 2 Reduced ferredoxin + H+ + Oxygen <=> Zeinoxanthin + 2 Oxidized ferredoxin + H2O (R07530, EC 1.14.15.24). Catalysed by beta-carotene 3-hydroxylase: RBH94_00265.
- Canthaxanthin <=> Phoenicoxanthin. Canthaxanthin + 2 Reduced ferredoxin + H+ + Oxygen <=> Phoenicoxanthin + 2 Oxidized ferredoxin + H2O (R07568, EC 1.14.15.24). Catalysed by beta-carotene 3-hydroxylase: RBH94_00265.
- Phoenicoxanthin <=> Astaxanthin. Phoenicoxanthin + 2 Reduced ferredoxin + H+ + Oxygen <=> Astaxanthin + 2 Oxidized ferredoxin + H2O (R07572, EC 1.14.15.24). Catalysed by beta-carotene 3-hydroxylase: RBH94_00265.
- L-Arogenate <=> L-Phenylalanine. L-Arogenate <=> L-Phenylalanine + H2O + CO2 (R00691, EC 4.2.1.51). Catalysed by prephenate dehydratase: RBH94_08070.
- trans,trans-Farnesyl diphosphate <=> di-trans,poly-cis-Undecaprenyl diphosphate. trans,trans-Farnesyl diphosphate + 8 Isopentenyl diphosphate <=> di-trans,poly-cis-Undecaprenyl diphosphate + 8 Diphosphate (R06447, EC 2.5.1.31). Catalysed by undecaprenyl diphosphate synthase: RBH94_07490.
- trans,trans-Farnesyl diphosphate <=> all-trans-Octaprenyl diphosphate. trans,trans-Farnesyl diphosphate + 5 Isopentenyl diphosphate <=> all-trans-Octaprenyl diphosphate + 5 Diphosphate (R09248, EC 2.5.1.90). Catalysed by octaprenyl-diphosphate synthase: RBH94_08140.
- S-Farnesyl protein <=> Protein C-terminal S-farnesyl-L-cysteine. S-Farnesyl protein + H2O <=> Protein C-terminal S-farnesyl-L-cysteine + Peptide (R09845, EC 3.4.24.84). Catalysed by STE24 endopeptidase: RBH94_11000.
- Acyl-carrier protein + Malonyl-CoA <=> Malonyl-[acyl-carrier protein]. Malonyl-CoA + Acyl-carrier protein <=> CoA + Malonyl-[acyl-carrier protein] (R01626, EC 2.3.1.39). Catalysed by [acyl-carrier-protein] S-malonyltransferase: fabD (RBH94_07685).
- Acetyl-CoA <=> Malonyl-CoA. ATP + Acetyl-CoA + HCO3- <=> ADP + Orthophosphate + Malonyl-CoA (R00742, EC 6.4.1.2). Catalysed by acetyl-CoA carboxylase, biotin carboxylase subunit: accC (RBH94_06080); acetyl-CoA carboxylase carboxyl transferase subunit alpha: RBH94_00180; acetyl-CoA carboxylase carboxyl transferase subunit beta: accD (RBH94_09420); acetyl-CoA carboxylase biotin carboxyl carrier protein: accB (RBH94_06075).
- Acetate <=> Acetyl-CoA. ATP + Acetate + CoA <=> AMP + Diphosphate + Acetyl-CoA (R00235, EC 6.2.1.1). Catalysed by acetyl-CoA synthetase: acs (RBH94_14810).
- Propanoyl-CoA + Acetyl-CoA <=> 2-Methylacetoacetyl-CoA. Propanoyl-CoA + Acetyl-CoA <=> CoA + 2-Methylacetoacetyl-CoA (R00927, EC 2.3.1.16). Catalysed by acetyl-CoA acyltransferase: RBH94_10610.
- cis-beta-D-Glucosyl-2-hydroxycinnamate <=> cis-2-Hydroxycinnamate. cis-beta-D-Glucosyl-2-hydroxycinnamate + H2O <=> cis-2-Hydroxycinnamate + D-Glucose (R04998, EC 3.2.1.21). Catalysed by beta-glucosidase: RBH94_00240, RBH94_12260, bglX (RBH94_12730), RBH94_14020.
- Acetaldehyde <=> Acetate. Acetaldehyde + NADP+ + H2O <=> Acetate + NADPH + H+ (R00711, EC 1.2.1.-). Catalysed by aldehyde dehydrogenase: RBH94_02905.
- Malonyl-CoA <=> Dodecanoyl-[acyl-carrier protein]. Malonyl-CoA + Acetyl-CoA <=> Dodecanoyl-[acyl-carrier protein] (R11671). Catalysed by 3-oxoacyl-[acyl-carrier protein] reductase: RBH94_09725, fabG (RBH94_13815); enoyl-[acyl-carrier protein] reductase I: RBH94_15965; [acyl-carrier-protein] S-malonyltransferase: fabD.
- L-Aspartate <=> Oxaloacetate. L-Aspartate + 2-Oxoglutarate <=> Oxaloacetate + L-Glutamate (R00355, EC 2.6.1.1). Catalysed by aspartate aminotransferase: RBH94_09465, RBH94_09830.
- Oxaloacetate <=> Phosphoenolpyruvate. ATP + Oxaloacetate <=> ADP + Phosphoenolpyruvate + CO2 (R00341, EC 4.1.1.49). Catalysed by phosphoenolpyruvate carboxykinase (ATP): pckA (RBH94_04230), pckA (RBH94_12485).
- Pyruvate <=> Phosphoenolpyruvate. ATP + Pyruvate <=> ADP + Phosphoenolpyruvate (R00200, EC 2.7.1.40). Catalysed by pyruvate kinase: pyk (RBH94_06405).
- Pyruvate <=> Acetyl-CoA. Pyruvate + CoA + NAD+ <=> Acetyl-CoA + CO2 + NADH + H+ (R00209, EC 1.2.1.104). Catalysed by pyruvate dehydrogenase E1 component subunit alpha: pdhA (RBH94_03030); pyruvate dehydrogenase E1 component subunit beta: RBH94_07735; dihydrolipoyl dehydrogenase: lpdA; pyruvate dehydrogenase E2 component (dihydrolipoyllysine-residue acetyltransferase): RBH94_03025.
- Pyruvate <=> Acetyl-CoA. 2 Reduced ferredoxin + Acetyl-CoA + CO2 + 2 H+ <=> 2 Oxidized ferredoxin + Pyruvate + CoA (R01196, EC 1.2.7.1). Catalysed by pyruvate-ferredoxin/flavodoxin oxidoreductase: RBH94_12595.
- Sinapyl alcohol <=> Syringyl lignin (R03919, EC 1.11.1.21). Catalysed by catalase-peroxidase: katG (RBH94_12805).
- L-Tyrosine <=> 3-(4-Hydroxyphenyl)pyruvate. L-Tyrosine + 2-Oxoglutarate <=> 3-(4-Hydroxyphenyl)pyruvate + L-Glutamate (R00734, EC 2.6.1.1, 2.6.1.9). Catalysed by aspartate aminotransferase: RBH94_09465, RBH94_09830; histidinol-phosphate aminotransferase: RBH94_13675, hisC.
- Coniferyl alcohol <=> Guaiacyl lignin (R02596, EC 1.11.1.21). Catalysed by catalase-peroxidase: katG.
- 4-Coumaryl alcohol <=> p-Hydroxyphenyl lignin (R04007, EC 1.11.1.21). Catalysed by catalase-peroxidase: katG.
- Dimethylallyl diphosphate <=> tRNA containing 6-isopentenyladenosine. Dimethylallyl diphosphate + tRNA adenine <=> Diphosphate + tRNA containing 6-isopentenyladenosine (R01122, EC 2.5.1.75). Catalysed by tRNA dimethylallyltransferase: miaA (RBH94_15600).
- Menaquinone <=> Menaquinol. Menaquinone + H+ + NADH <=> Menaquinol + NAD+ (R02964, EC 1.6.5.2). Catalysed by NAD(P)H dehydrogenase (quinone): RBH94_11870.
- Phylloquinol <=> Phylloquinone. Phylloquinone + NADH + H+ <=> Phylloquinol + NAD+ (R03816, EC 1.6.5.2). Catalysed by NAD(P)H dehydrogenase (quinone): RBH94_11870.
- L-Histidine <=> Histamine. L-Histidine <=> Histamine + CO2 (R01167, EC 4.1.1.22). Catalysed by histidine decarboxylase: RBH94_12815.
- 2-Oxoglutarate <=> Succinyl-CoA. 2-Oxoglutarate + CoA + NAD+ <=> Succinyl-CoA + CO2 + NADH + H+ (R08549, EC 1.2.1.105). Catalysed by 2-oxoglutarate dehydrogenase E1 component: RBH94_07060; dihydrolipoyl dehydrogenase: lpdA; 2-oxoglutarate dehydrogenase E2 component (dihydrolipoamide succinyltransferase): RBH94_01570, odhB (RBH94_07065).
- L-Glutamate <=> 2-Oxoglutarate. 2 L-Glutamate + NADP+ <=> L-Glutamine + 2-Oxoglutarate + NADPH + H+ (R00114, EC 1.4.1.13). Catalysed by glutamate synthase (NADPH) large chain: gltB (RBH94_06790); glutamate synthase (NADPH) small chain: RBH94_06785.
- L-Glutamate <=> L-Glutamyl 5-phosphate. ATP + L-Glutamate <=> ADP + L-Glutamyl 5-phosphate (R00239, EC 2.7.2.11). Catalysed by glutamate 5-kinase: proB (RBH94_01140), proB (RBH94_07910).
- N-Acetyl-L-glutamate <=> N-Acetyl-L-glutamate 5-phosphate. ATP + N-Acetyl-L-glutamate <=> ADP + N-Acetyl-L-glutamate 5-phosphate (R02649, EC 2.7.2.8). Catalysed by acetylglutamate kinase: argB (RBH94_07920).
- Uroporphyrinogen I <=> Coproporphyrinogen I. Uroporphyrinogen I <=> Coproporphyrinogen I + 4 CO2 (R04972, EC 4.1.1.37). Catalysed by uroporphyrinogen decarboxylase: hemE.
- Protoporphyrin <=> Magnesium protoporphyrin. ATP + Protoporphyrin + Magnesium cation + H2O <=> ADP + Orthophosphate + Magnesium protoporphyrin + 2 H+ (R03877, EC 6.6.1.1). Catalysed by magnesium chelatase subunit I: RBH94_10575.
- Heme <=> Heme O. Heme + H2O + trans,trans-Farnesyl diphosphate <=> Heme O + Diphosphate (R07411, EC 2.5.1.141). Catalysed by heme o synthase: cyoE (RBH94_07350).
- Heme O <=> Heme A. Heme O + H2O + 2 Acceptor <=> Heme A + 2 Reduced acceptor (R07412, EC 1.17.99.9). Catalysed by heme a synthase: RBH94_00355.
- 3-Phospho-D-glycerate <=> 3-Phospho-D-glyceroyl phosphate. ATP + 3-Phospho-D-glycerate <=> ADP + 3-Phospho-D-glyceroyl phosphate (R01512, EC 2.7.2.3). Catalysed by phosphoglycerate kinase: RBH94_05660.
- 3-Phospho-D-glycerate <=> 3-Phosphonooxypyruvate. 3-Phospho-D-glycerate + NAD+ <=> 3-Phosphonooxypyruvate + NADH + H+ (R01513, EC 1.1.1.95). Catalysed by D-3-phosphoglycerate dehydrogenase / 2-oxoglutarate reductase: RBH94_06680, RBH94_15765.
- L-Serine <=> Pyruvate. L-Serine <=> Pyruvate + Ammonia (R00220, EC 4.3.1.17, 4.3.1.19). Catalysed by L-serine dehydratase: RBH94_12935; threonine dehydratase: ilvA (RBH94_07845).
- O-Phospho-L-serine <=> 3-Phosphonooxypyruvate. O-Phospho-L-serine + 2-Oxoglutarate <=> 3-Phosphonooxypyruvate + L-Glutamate (R04173, EC 2.6.1.52). Catalysed by phosphoserine aminotransferase: serC (RBH94_15760).
- L-Serine <=> L-Cysteine. L-Serine + Hydrogen sulfide <=> L-Cysteine + H2O (R00891, EC 4.2.1.22). Catalysed by cystathionine beta-synthase: RBH94_11700.
- L-Serine <=> L-Cystathionine. L-Serine + L-Homocysteine <=> L-Cystathionine + H2O (R01290, EC 4.2.1.22). Catalysed by cystathionine beta-synthase: RBH94_11700.
- L-Cystathionine <=> L-Homocysteine. L-Cystathionine + H2O <=> L-Homocysteine + Ammonia + Pyruvate (R01286, EC 4.4.1.13). Catalysed by cysteine-S-conjugate beta-lyase: RBH94_14995.
- L-Homocysteine <=> L-Methionine. 5-Methyltetrahydrofolate + L-Homocysteine <=> Tetrahydrofolate + L-Methionine (R00946, EC 2.1.1.13). Catalysed by 5-methyltetrahydrofolate--homocysteine methyltransferase: RBH94_08030, metH (RBH94_08035).
- 2-(2'-Methylthio)ethylmalic acid <=> 3-(2'-Methylthio)ethylmalic acid (R08620, EC 4.2.1.170). Catalysed by 3-isopropylmalate/(R)-2-methylmalate dehydratase large subunit: leuC.
- 2-Oxo-5-methylthiopentanoic acid <=> Homomethionine. 2-Oxo-5-methylthiopentanoic acid + L-Amino acid <=> Homomethionine + 2-Oxo acid (R08622, EC 2.6.1.-). Catalysed by branched-chain amino acid aminotransferase: RBH94_00530, RBH94_11925.
- D-Glycerate <=> 2-Phospho-D-glycerate. D-Glycerate + ATP <=> 2-Phospho-D-glycerate + ADP (R08572, EC 2.7.1.165). Catalysed by glycerate 2-kinase: RBH94_04315.
- 2-Phospho-D-glycerate <=> Phosphoenolpyruvate. 2-Phospho-D-glycerate <=> Phosphoenolpyruvate + H2O (R00658, EC 4.2.1.11). Catalysed by enolase 1/2/3: eno (RBH94_02590).
- 2-Phospho-D-glycerate <=> 3-Phospho-D-glycerate (R01518, EC 5.4.2.12). Catalysed by 2,3-bisphosphoglycerate-independent phosphoglycerate mutase: gpmI (RBH94_09640).
- Ammonia <=> L-Glutamine. L-Glutamine + H2O <=> L-Glutamate + Ammonia (R00256, EC 6.3.5.5). Catalysed by carbamoyl-phosphate synthase large subunit: carB; carbamoyl-phosphate synthase small subunit: carA.
- L-Proline <=> (S)-1-Pyrroline-5-carboxylate. L-Proline + NAD+ <=> (S)-1-Pyrroline-5-carboxylate + NADH + H+ (R01248, EC 1.5.1.2). Catalysed by pyrroline-5-carboxylate reductase: proC (RBH94_01145), proC (RBH94_07895).
- L-Proline <=> (S)-1-Pyrroline-5-carboxylate. L-Proline + NADP+ <=> (S)-1-Pyrroline-5-carboxylate + NADPH + H+ (R01251, EC 1.5.1.2). Catalysed by pyrroline-5-carboxylate reductase: proC.
- L-Proline <=> (S)-1-Pyrroline-5-carboxylate. L-Proline + Quinone <=> (S)-1-Pyrroline-5-carboxylate + Hydroquinone (R01253, EC 1.5.5.2). Catalysed by proline dehydrogenase: RBH94_13895.
- ATP + Glycerol <=> ADP + sn-Glycerol 3-phosphate (R00847, EC 2.7.1.30). Catalysed by glycerol kinase: glpK (RBH94_02050).
- CDP-diacylglycerol <=> Phosphatidylserine. CDP-diacylglycerol + L-Serine <=> CMP + Phosphatidylserine (R01800, EC 2.7.8.8). Catalysed by CDP-diacylglycerol---serine O-phosphatidyltransferase: RBH94_01250.
- Phosphatidylserine <=> Phosphatidylethanolamine. Phosphatidylserine <=> Phosphatidylethanolamine + CO2 (R02055, EC 4.1.1.65). Catalysed by phosphatidylserine decarboxylase: RBH94_02550.
- Phosphatidate <=> CDP-diacylglycerol. CTP + Phosphatidate <=> Diphosphate + CDP-diacylglycerol (R01799, EC 2.7.7.41). Catalysed by phosphatidate cytidylyltransferase: RBH94_02545.
- Phosphatidate <=> 1-Acyl-sn-glycerol 3-phosphate. Phosphatidate + CoA <=> 1-Acyl-sn-glycerol 3-phosphate + Acyl-CoA (R02241, EC 2.3.1.51). Catalysed by 1-acyl-sn-glycerol-3-phosphate acyltransferase: RBH94_05135, RBH94_05340.
- 1,2-Diacyl-sn-glycerol <=> Phosphatidate. ATP + 1,2-Diacyl-sn-glycerol <=> ADP + Phosphatidate (R02240, EC 2.7.1.107). Catalysed by diacylglycerol kinase (ATP): RBH94_12795.
- ADP <=> ATP. ATP + NDP <=> ADP + Nucleoside triphosphate (R00331, EC 2.7.4.6). Catalysed by nucleoside-diphosphate kinase: RBH94_10015.
- L-Ornithine <=> L-Glutamate 5-semialdehyde. L-Ornithine + 2-Oxoglutarate <=> L-Glutamate 5-semialdehyde + L-Glutamate (R00667, EC 2.6.1.13). Catalysed by ornithine--oxo-acid transaminase: rocD (RBH94_14660).
- L-Glutamate 5-semialdehyde <=> L-Glutamyl 5-phosphate. L-Glutamate 5-semialdehyde + Orthophosphate + NADP+ <=> L-Glutamyl 5-phosphate + NADPH + H+ (R03313, EC 1.2.1.41). Catalysed by glutamate-5-semialdehyde dehydrogenase: RBH94_07905.
- N-Acetyl-L-glutamate 5-semialdehyde <=> N-Acetyl-L-glutamate 5-phosphate. N-Acetyl-L-glutamate 5-semialdehyde + Orthophosphate + NADP+ <=> N-Acetyl-L-glutamate 5-phosphate + NADPH + H+ (R03443, EC 1.2.1.38). Catalysed by N-acetyl-gamma-glutamyl-phosphate reductase: argC (RBH94_07890).
- sn-Glycerol 3-phosphate <=> Glycerone phosphate. sn-Glycerol 3-phosphate + NAD+ <=> Glycerone phosphate + NADH + H+ (R00842, EC 1.1.1.94). Catalysed by glycerol-3-phosphate dehydrogenase (NAD(P)+): RBH94_06585.
- sn-Glycerol 3-phosphate <=> Glycerone phosphate. sn-Glycerol 3-phosphate + NADP+ <=> Glycerone phosphate + NADPH + H+ (R00844, EC 1.1.1.94). Catalysed by glycerol-3-phosphate dehydrogenase (NAD(P)+): RBH94_06585.
- D-Ribulose 5-phosphate <=> D-Xylulose 5-phosphate (R01529, EC 5.1.3.1). Catalysed by ribulose-phosphate 3-epimerase: rpe (RBH94_09345).
- 2-Polyprenyl-6-methoxy-1,4-benzoquinone <=> 2-Polyprenyl-3-methyl-6-methoxy-1,4-benzoquinone. 2-Polyprenyl-6-methoxy-1,4-benzoquinone + S-Adenosyl-L-methionine <=> 2-Polyprenyl-3-methyl-6-methoxy-1,4-benzoquinone + S-Adenosyl-L-homocysteine (R08774). Catalysed by demethylmenaquinone methyltransferase / 2-methoxy-6-polyprenyl-1,4-benzoquinol methylase: ubiE.
- D-Fructose 6-phosphate <=> D-Fructose 1,6-bisphosphate. ATP + D-Fructose 6-phosphate <=> ADP + D-Fructose 1,6-bisphosphate (R00756, EC 2.7.1.11). Catalysed by 6-phosphofructokinase 1: pfkA (RBH94_11295).
- D-Fructose 1,6-bisphosphate <=> Glycerone phosphate + D-Glyceraldehyde 3-phosphate (R01068, EC 4.1.2.13). Catalysed by fructose-bisphosphate aldolase, class II: fbaA (RBH94_09425).
- D-Glyceraldehyde 3-phosphate <=> Glycerone phosphate (R01015, EC 5.3.1.1). Catalysed by triosephosphate isomerase (TIM): tpiA (RBH94_11145).
- D-Glyceraldehyde 3-phosphate <=> 3-Phospho-D-glyceroyl phosphate. D-Glyceraldehyde 3-phosphate + Orthophosphate + NAD+ <=> 3-Phospho-D-glyceroyl phosphate + NADH + H+ (R01061, EC 1.2.1.12). Catalysed by glyceraldehyde 3-phosphate dehydrogenase (phosphorylating): RBH94_00050, gap (RBH94_09780), gap (RBH94_11300).
- D-Glyceraldehyde 3-phosphate + D-Fructose 6-phosphate <=> D-Erythrose 4-phosphate + D-Xylulose 5-phosphate. D-Fructose 6-phosphate + D-Glyceraldehyde 3-phosphate <=> D-Erythrose 4-phosphate + D-Xylulose 5-phosphate (R01067, EC 2.2.1.1). Catalysed by transketolase: RBH94_02075, RBH94_02080, RBH94_03320.
- D-Glyceraldehyde 3-phosphate + Sedoheptulose 7-phosphate <=> D-Xylulose 5-phosphate + D-Ribose 5-phosphate. Sedoheptulose 7-phosphate + D-Glyceraldehyde 3-phosphate <=> D-Ribose 5-phosphate + D-Xylulose 5-phosphate (R01641, EC 2.2.1.1). Catalysed by transketolase: RBH94_02075, RBH94_02080, RBH94_03320.
- D-Ribose 5-phosphate <=> 5-Phospho-alpha-D-ribose 1-diphosphate. ATP + D-Ribose 5-phosphate <=> AMP + 5-Phospho-alpha-D-ribose 1-diphosphate (R01049, EC 2.7.6.1). Catalysed by ribose-phosphate pyrophosphokinase: RBH94_06620.
- D-Ribose 5-phosphate <=> D-Ribulose 5-phosphate (R01056, EC 5.3.1.6). Catalysed by ribose 5-phosphate isomerase B: rpiB (RBH94_05810).
- D-Glyceraldehyde 3-phosphate + Sedoheptulose 7-phosphate <=> D-Erythrose 4-phosphate + D-Fructose 6-phosphate. Sedoheptulose 7-phosphate + D-Glyceraldehyde 3-phosphate <=> D-Erythrose 4-phosphate + D-Fructose 6-phosphate (R08575, EC 2.2.1.2). Catalysed by transaldolase: fsa (RBH94_03315).
- D-Fructose 6-phosphate <=> D-Fructose 1,6-bisphosphate. D-Fructose 1,6-bisphosphate + H2O <=> D-Fructose 6-phosphate + Orthophosphate (R00762, EC 3.1.3.11). Catalysed by fructose-1,6-bisphosphatase I: fbp (RBH94_06730).
- 2-Oxoadipate <=> Glutaryl-CoA. 2-Oxoadipate + CoA + NAD+ <=> Glutaryl-CoA + CO2 + NADH + H+ (R01933, EC 1.2.1.-). Catalysed by dihydrolipoyl dehydrogenase: lpdA; 2-oxoglutarate dehydrogenase E2 component (dihydrolipoamide succinyltransferase): RBH94_01570, odhB.
- Glutaryl-CoA <=> Crotonoyl-CoA. Glutaryl-CoA + Electron-transferring flavoprotein <=> Crotonoyl-CoA + Reduced electron-transferring flavoprotein + CO2 (R02488, EC 1.3.8.6). Catalysed by glutaryl-CoA dehydrogenase: RBH94_04105.
- Indole <=> L-Tryptophan. L-Serine + Indole <=> L-Tryptophan + H2O (R00674, EC 4.2.1.20). Catalysed by tryptophan synthase alpha chain: trpA; tryptophan synthase beta chain: trpB.
- L-Arginine <=> Agmatine. L-Arginine <=> Agmatine + CO2 (R00566, EC 4.1.1.19). Catalysed by arginine decarboxylase: RBH94_03210.
- Agmatine <=> N-Carbamoylputrescine. Agmatine + H2O <=> N-Carbamoylputrescine + Ammonia (R01416, EC 3.5.3.12). Catalysed by agmatine deiminase: RBH94_14685.
- Prephenate <=> 3-(4-Hydroxyphenyl)pyruvate. Prephenate + NAD+ <=> 3-(4-Hydroxyphenyl)pyruvate + CO2 + NADH + H+ (R01728, EC 1.3.1.12). Catalysed by prephenate dehydrogenase: RBH94_08080.
- Isocitrate <=> Oxalosuccinate. Isocitrate + NADP+ <=> Oxalosuccinate + NADPH + H+ (R01899, EC 1.1.1.42). Catalysed by isocitrate dehydrogenase: RBH94_00070.
- Oxalosuccinate <=> 2-Oxoglutarate. Oxalosuccinate <=> 2-Oxoglutarate + CO2 (R00268, EC 1.1.1.42). Catalysed by isocitrate dehydrogenase: RBH94_00070.
- (S)-Malate <=> Oxaloacetate. (S)-Malate + Quinone <=> Oxaloacetate + Hydroquinone (R00361, EC 1.1.5.4). Catalysed by malate dehydrogenase (quinone): mqo (RBH94_01005).
- (S)-Malate <=> Fumarate. (S)-Malate <=> Fumarate + H2O (R01082, EC 4.2.1.2). Catalysed by fumarate hydratase, class II: fumC (RBH94_11640).
- D-Glucose 1-phosphate <=> alpha-D-Glucose 6-phosphate (R00959, EC 5.4.2.2). Catalysed by phosphoglucomutase: RBH94_10710.
- alpha-D-Glucose 6-phosphate <=> beta-D-Glucose 6-phosphate (R02739, EC 5.3.1.9). Catalysed by glucose-6-phosphate isomerase: pgi (RBH94_04730).
- D-Glucono-1,5-lactone 6-phosphate <=> 6-Phospho-D-gluconate. D-Glucono-1,5-lactone 6-phosphate + H2O <=> 6-Phospho-D-gluconate (R02035, EC 3.1.1.31). Catalysed by 6-phosphogluconolactonase: RBH94_04080.
- alpha-D-Glucose 6-phosphate <=> beta-D-Fructose 6-phosphate (R02740, EC 5.3.1.9). Catalysed by glucose-6-phosphate isomerase: pgi.
- alpha-D-Glucose 6-phosphate <=> D-Fructose 6-phosphate (R13199, EC 5.3.1.9). Catalysed by glucose-6-phosphate isomerase: pgi.
- D-Glucose 1-phosphate <=> D-Glucose 6-phosphate (R08639, EC 5.4.2.2). Catalysed by phosphoglucomutase: RBH94_10710.
- D-Glucose 6-phosphate <=> D-Fructose 6-phosphate (R00771, EC 5.3.1.9). Catalysed by glucose-6-phosphate isomerase: pgi.
- Succinate <=> Succinyl-CoA. ATP + Succinate + CoA <=> ADP + Orthophosphate + Succinyl-CoA (R00405, EC 6.2.1.5). Catalysed by succinyl-CoA synthetase alpha subunit: sucD (RBH94_13820); succinyl-CoA synthetase beta subunit: sucC (RBH94_00420).
- Succinate <=> Fumarate. Quinone + Succinate <=> Hydroquinone + Fumarate (R02164, EC 1.3.5.1). Catalysed by succinate dehydrogenase flavoprotein subunit: RBH94_04570; succinate dehydrogenase iron-sulfur subunit: RBH94_04565; succinate dehydrogenase cytochrome b subunit: RBH94_04575.
- L-Threonine <=> Glycine. L-Threonine <=> Glycine + Acetaldehyde (R00751, EC 4.1.2.48). Catalysed by threonine aldolase: RBH94_11685.
- L-Threonine <=> 2-Oxobutanoate. L-Threonine <=> 2-Oxobutanoate + Ammonia (R00996, EC 4.3.1.19). Catalysed by threonine dehydratase: ilvA.
- Links Echinenone and 3'-Hydroxyechinenone. Echinenone + 2 Reduced ferredoxin + H+ + Oxygen <=> 3'-Hydroxyechinenone + 2 Oxidized ferredoxin + H2O (R07561, EC 1.14.15.24). Catalysed by beta-carotene 3-hydroxylase: RBH94_00265.
- Links 3'-Hydroxyechinenone and Adonixanthin. 3'-Hydroxyechinenone + 2 Reduced ferredoxin + H+ + Oxygen <=> Adonixanthin + 2 Oxidized ferredoxin + H2O (R07569, EC 1.14.15.24). Catalysed by beta-carotene 3-hydroxylase: RBH94_00265.
- Echinenone <=> 3-Hydroxyechinenone. Echinenone + 2 Reduced ferredoxin + H+ + Oxygen <=> 3-Hydroxyechinenone + 2 Oxidized ferredoxin + H2O (R07562, EC 1.14.15.24). Catalysed by beta-carotene 3-hydroxylase: RBH94_00265.
- 3-Hydroxyechinenone <=> Adonixanthin. 3-Hydroxyechinenone + 2 Reduced ferredoxin + H+ + Oxygen <=> Adonixanthin + 2 Oxidized ferredoxin + H2O (R07570, EC 1.14.15.24). Catalysed by beta-carotene 3-hydroxylase: RBH94_00265.
- Fe-coproporphyrin III <=> Coproporphyrin III. Fe-coproporphyrin III + 2 H+ <=> Coproporphyrin III + Fe2+ (R11329, EC 4.99.1.9). Catalysed by protoporphyrin/coproporphyrin ferrochelatase: hemH.
- Aminofructose 6-phosphate <=> Iminoerythrose 4-phosphate. Aminofructose 6-phosphate + D-Ribose 5-phosphate <=> Iminoerythrose 4-phosphate + Sedoheptulose 7-phosphate (R06590, EC 2.2.1.1). Catalysed by transketolase: RBH94_02075, RBH94_02080, RBH94_03320.
- AMP <=> ADP. ATP + AMP <=> 2 ADP (R00127, EC 2.7.4.3). Catalysed by adenylate kinase: RBH94_02880.
- IMP <=> 1-(5'-Phosphoribosyl)-5-formamido-4-imidazolecarboxamide. IMP + H2O <=> 1-(5'-Phosphoribosyl)-5-formamido-4-imidazolecarboxamide (R01127, EC 3.5.4.10). Catalysed by phosphoribosylaminoimidazolecarboxamide formyltransferase / IMP cyclohydrolase: purH (RBH94_08235).
- IMP <=> Xanthosine 5'-phosphate. IMP + NAD+ + H2O <=> Xanthosine 5'-phosphate + NADH + H+ (R01130, EC 1.1.1.205). Catalysed by IMP dehydrogenase: guaB (RBH94_01060).
- Xanthosine 5'-phosphate <=> Xanthosine. Xanthosine 5'-phosphate + H2O <=> Xanthosine + Orthophosphate (R02719, EC 3.1.3.5). Catalysed by 5'-nucleotidase: RBH94_16015; 5'/3'-nucleotidase: surE (RBH94_09220).
- Xanthosine <=> Xanthine. Xanthosine + Orthophosphate <=> Xanthine + alpha-D-Ribose 1-phosphate (R02297, EC 2.4.2.1). Catalysed by purine-nucleoside phosphorylase: RBH94_03135; purine-nucleoside phosphorylase: deoD (RBH94_09320); purine/pyrimidine-nucleoside phosphorylase: RBH94_06925.
- L-Asparagine <=> L-Aspartate. L-Asparagine + H2O <=> L-Aspartate + Ammonia (R00485, EC 3.5.1.1). Catalysed by L-asparaginase: RBH94_07085; L-asparaginase / beta-aspartyl-peptidase: RBH94_06440.
- Sulfate <=> Adenylyl sulfate. ATP + Sulfate <=> Diphosphate + Adenylyl sulfate (R00529, EC 2.7.7.4). Catalysed by sulfate adenylyltransferase subunit 1: RBH94_07995; sulfate adenylyltransferase subunit 2: cysD (RBH94_07990).
- N-Acetylornithine <=> L-Ornithine. N-Acetylornithine + H2O <=> Acetate + L-Ornithine (R00669, EC 3.5.1.16). Catalysed by acetylornithine deacetylase: RBH94_07925.
- Ethanol <=> Acetaldehyde. Ethanol + NADP+ <=> Acetaldehyde + NADPH + H+ (R00746, EC 1.1.1.2). Catalysed by alcohol/geraniol dehydrogenase (NADP+): RBH94_13600; alcohol dehydrogenase (NADP+): RBH94_12230, RBH94_12250.
- 5-Phosphoribosylamine <=> 5-Phospho-alpha-D-ribose 1-diphosphate. 5-Phosphoribosylamine + Diphosphate + L-Glutamate <=> L-Glutamine + 5-Phospho-alpha-D-ribose 1-diphosphate + H2O (R01072, EC 2.4.2.14). Catalysed by amidophosphoribosyltransferase: RBH94_06365.
- L-Leucine <=> 4-Methyl-2-oxopentanoate. L-Leucine + 2-Oxoglutarate <=> 4-Methyl-2-oxopentanoate + L-Glutamate (R01090, EC 2.6.1.42). Catalysed by branched-chain amino acid aminotransferase: RBH94_00530, RBH94_11925.
- alpha-D-Glucose <=> beta-D-Glucose (R01602, EC 5.1.3.3). Catalysed by aldose 1-epimerase: RBH94_06325, RBH94_14970.
- N-Acetylornithine <=> N-Acetyl-L-glutamate 5-semialdehyde. N-Acetylornithine + 2-Oxoglutarate <=> N-Acetyl-L-glutamate 5-semialdehyde + L-Glutamate (R02283, EC 2.6.1.11). Catalysed by acetylornithine/N-succinyldiaminopimelate aminotransferase: RBH94_00975, RBH94_07900.
- Prunasin <=> Mandelonitrile. Prunasin + H2O <=> Mandelonitrile + D-Glucose (R02558, EC 3.2.1.21). Catalysed by beta-glucosidase: RBH94_00240, RBH94_12260, bglX, RBH94_14020.
- Prunasin <=> Amygdalin. Prunasin + D-Glucose <=> Amygdalin + H2O (R02985, EC 3.2.1.21). Catalysed by beta-glucosidase: RBH94_00240, RBH94_12260, bglX, RBH94_14020.
- (S)-3-Hydroxybutanoyl-CoA <=> Crotonoyl-CoA. (S)-3-Hydroxybutanoyl-CoA <=> Crotonoyl-CoA + H2O (R03026, EC 4.2.1.150). Catalysed by short-chain-enoyl-CoA hydratase: RBH94_05170.
- 5-Phosphoribosylamine <=> 5'-Phosphoribosylglycinamide. ATP + 5-Phosphoribosylamine + Glycine <=> ADP + Orthophosphate + 5'-Phosphoribosylglycinamide (R04144, EC 6.3.4.13). Catalysed by phosphoribosylamine---glycine ligase: purD (RBH94_05510).
- 5'-Phosphoribosylglycinamide <=> 5'-Phosphoribosyl-N-formylglycinamide. 10-Formyltetrahydrofolate + 5'-Phosphoribosylglycinamide <=> Tetrahydrofolate + 5'-Phosphoribosyl-N-formylglycinamide (R04325, EC 2.1.2.2). Catalysed by phosphoribosylglycinamide formyltransferase 1: RBH94_06380.
- 5'-Phosphoribosyl-N-formylglycinamide <=> 2-(Formamido)-N1-(5'-phosphoribosyl)acetamidine. ATP + 5'-Phosphoribosyl-N-formylglycinamide + L-Glutamine + H2O <=> ADP + Orthophosphate + 2-(Formamido)-N1-(5'-phosphoribosyl)acetamidine + L-Glutamate (R04463, EC 6.3.5.3). Catalysed by phosphoribosylformylglycinamidine synthase: purL (RBH94_10665).
- 2-(Formamido)-N1-(5'-phosphoribosyl)acetamidine <=> Aminoimidazole ribotide. ATP + 2-(Formamido)-N1-(5'-phosphoribosyl)acetamidine <=> ADP + Orthophosphate + Aminoimidazole ribotide (R04208, EC 6.3.3.1). Catalysed by phosphoribosylformylglycinamidine cyclo-ligase: RBH94_00630.
- Aminoimidazole ribotide <=> 5-Carboxyamino-1-(5-phospho-D-ribosyl)imidazole. ATP + Aminoimidazole ribotide + HCO3- <=> ADP + Orthophosphate + 5-Carboxyamino-1-(5-phospho-D-ribosyl)imidazole (R07404, EC 6.3.4.18). Catalysed by 5-(carboxyamino)imidazole ribonucleotide synthase: RBH94_02885.
- 5-Carboxyamino-1-(5-phospho-D-ribosyl)imidazole <=> 1-(5-Phospho-D-ribosyl)-5-amino-4-imidazolecarboxylate (R07405, EC 5.4.99.18). Catalysed by 5-(carboxyamino)imidazole ribonucleotide mutase: purE (RBH94_02890).
- 1-(5-Phospho-D-ribosyl)-5-amino-4-imidazolecarboxylate <=> 1-(5'-Phosphoribosyl)-5-amino-4-(N-succinocarboxamide)-imidazole. ATP + 1-(5-Phospho-D-ribosyl)-5-amino-4-imidazolecarboxylate + L-Aspartate <=> ADP + Orthophosphate + 1-(5'-Phosphoribosyl)-5-amino-4-(N-succinocarboxamide)-imidazole (R04591, EC 6.3.2.6). Catalysed by phosphoribosylaminoimidazole-succinocarboxamide synthase: RBH94_14835.
- 1-(5'-Phosphoribosyl)-5-amino-4-(N-succinocarboxamide)-imidazole <=> 1-(5'-Phosphoribosyl)-5-amino-4-imidazolecarboxamide. 1-(5'-Phosphoribosyl)-5-amino-4-(N-succinocarboxamide)-imidazole <=> Fumarate + 1-(5'-Phosphoribosyl)-5-amino-4-imidazolecarboxamide (R04559, EC 4.3.2.2). Catalysed by adenylosuccinate lyase: purB (RBH94_10900).
- 1-(5'-Phosphoribosyl)-5-amino-4-imidazolecarboxamide <=> 1-(5'-Phosphoribosyl)-5-formamido-4-imidazolecarboxamide. 10-Formyltetrahydrofolate + 1-(5'-Phosphoribosyl)-5-amino-4-imidazolecarboxamide <=> Tetrahydrofolate + 1-(5'-Phosphoribosyl)-5-formamido-4-imidazolecarboxamide (R04560, EC 2.1.2.3). Catalysed by phosphoribosylaminoimidazolecarboxamide formyltransferase / IMP cyclohydrolase: purH.
- 2-Octaprenyl-6-methoxy-1,4-benzoquinone <=> 2-Octaprenyl-3-methyl-6-methoxy-1,4-benzoquinone. 2-Octaprenyl-6-methoxy-1,4-benzoquinone + S-Adenosyl-L-methionine <=> 2-Octaprenyl-3-methyl-6-methoxy-1,4-benzoquinone + S-Adenosyl-L-homocysteine (R04990). Catalysed by demethylmenaquinone methyltransferase / 2-methoxy-6-polyprenyl-1,4-benzoquinol methylase: ubiE.
- D-Fructose <=> D-Fructose 6-phosphate. ATP + D-Fructose <=> ADP + D-Fructose 6-phosphate (R00760, EC 2.7.1.4). Catalysed by fructokinase: RBH94_02140, RBH94_12090.
- Sucrose <=> D-Fructose. Sucrose + H2O <=> D-Fructose + D-Glucose (R00801, EC 3.2.1.20). Catalysed by alpha-glucosidase: RBH94_05920, RBH94_14275.
- (S)-3-Methyl-2-oxopentanoic acid + Enzyme N6-(lipoyl)lysine <=> [Dihydrolipoyllysine-residue (2-methylpropanoyl)transferase] S-(2-methylbutanoyl)dihydrolipoyllysine + CO2 (R04225, EC 1.2.4.4). Catalysed by 2-oxoisovalerate dehydrogenase E1 component: RBH94_13410.
- Prephytoene diphosphate <=> all-trans-Phytoene + Diphosphate (R07270, EC 2.5.1.32). Catalysed by 15-cis-phytoene synthase: RBH94_00260.
- Enzyme N6-(dihydrolipoyl)lysine + NAD+ <=> Enzyme N6-(lipoyl)lysine + NADH + H+ (R07618, EC 1.8.1.4). Catalysed by dihydrolipoyl dehydrogenase: lpdA.

Other genes on the map:
- ppdK (RBH94_10630): pyruvate, phosphate dikinase [K01006; EC 2.7.9.1]
- RBH94_14680: carbon-nitrogen hydrolase [K12251; EC 3.5.1.53]

Modules complete in this genome:
- Lysine biosynthesis, DAP aminotransferase pathway, aspartate => lysine (M00527)
- Valine/isoleucine biosynthesis, pyruvate => valine / 2-oxobutanoate => isoleucine (M00019)
- Tryptophan biosynthesis, chorismate => tryptophan (M00023)
- C10-C20 isoprenoid biosynthesis, bacteria (M00364)
- Histidine biosynthesis, PRPP => histidine (M00026)
- Threonine biosynthesis, aspartate => homoserine => threonine (M00018)
- Heme biosynthesis, plants and bacteria, glutamate => heme (M00121)
- Lycopene biosynthesis, geranylgeranyl-PP => lycopene (M00097)
- Leucine biosynthesis, 2-oxoisovalerate => 2-oxoisocaproate (M00432)
- dTDP-L-Rha biosynthesis, Glc-1P => dTDP-L-Rha (M00793)
